AGORA2 Anaerotruncus nov ERR2221396: Folate metabolism
Organism: Anaerotruncus nov ERR2221396
10 reactions and 6 genes.

reaction | equation | compartment | EC | gene rule | PMID
DAPMDH: Meso-diaminopimelate D-dehydrogenase | meso-2,6-Diaminoheptanedioate + H2O + NADP+ ⇌ H+ + L-2-Amino-6-oxopimelate + NADPH + Ammonium | cytosol | 1.4.1.16 | ERR2221396.contigs.RAST.CDS.1330 | -
DHFS: dihydrofolate synthase | ATP + Dihydropteroate + L-glutamate → ADP + 7,8-Dihydrofolate + H+ + phosphate | cytosol | 6.3.2.12 | ERR2221396.contigs.RAST.CDS.1260 and ERR2221396.contigs.RAST.CDS.1260 | -
FOLR3: tetrahydrofolate NAD oxidoreductase | 2 NAD+ + 5,6,7,8-Tetrahydrofolate ⇌ Folate + H+ + 2 NADH | cytosol | 1.5.1.3 | - | -
FPGS_tm: TetrahydrofolateL-glutamate gamma-ligase (ADP-forming) | ATP + L-glutamate + 5,6,7,8-Tetrahydrofolate → ADP + H+ + phosphate + Tetrahydrofolyl-[Glu](2) | cytosol | 6.3.2.17 | ERR2221396.contigs.RAST.CDS.1260 and ERR2221396.contigs.RAST.CDS.1260 | -
FTHFCL: 5-Formethyltetrahydrofolate Cyclo-Ligase | 5-formyltetrahydrofolate(2-) + ATP → ADP + 5,10-Methenyltetrahydrofolate + phosphate | cytosol | 6.3.3.2 | ERR2221396.contigs.RAST.CDS.1824 | -
MTHFC: Methenyltetrahydrofolate Cyclohydrolase | H2O + 5,10-Methenyltetrahydrofolate ⇌ 10-Formyltetrahydrofolate + H+ | cytosol | 3.5.4.9 | ERR2221396.contigs.RAST.CDS.3225 or (ERR2221396.contigs.RAST.CDS.2078 and ERR2221396.contigs.RAST.CDS.2078) | -
FPGS7: Folylpolyglutamate Synthetase (10Fthf) | 10-Formyltetrahydrofolate + ATP + 4 L-glutamate → 10-formyltetrahydrofolate-[Glu](5) + ADP + 3 H2O + H+ + phosphate | cytosol | 6.3.2.17 | ERR2221396.contigs.RAST.CDS.1260 and ERR2221396.contigs.RAST.CDS.1260 | -
MTHFD: Methylenetetrahydrofolate Dehydrogenase (NADP) | 5,10-Methylenetetrahydrofolate + NADP+ ⇌ 5,10-Methenyltetrahydrofolate + NADPH | cytosol | 1.5.1.5 | ERR2221396.contigs.RAST.CDS.2078 and ERR2221396.contigs.RAST.CDS.2078 | -
FTHFL: Formate-Tetrahydrofolate Ligase | ATP + Formate + 5,6,7,8-Tetrahydrofolate → 10-Formyltetrahydrofolate + ADP + phosphate | cytosol | 6.3.2.17 | ERR2221396.contigs.RAST.CDS.3225 | -
METFR: methylenetetrahydrofolate reductase NADPH2 | 5-Methyltetrahydrofolate + NADP+ ⇌ 2 H+ + 5,10-Methylenetetrahydrofolate + NADPH | cytosol | 1.5.1.20 | ERR2221396.contigs.RAST.CDS.551 | -